29361.42 (emmamglass/ProbioticsAndWomensHealth): Sulfur metabolism
Organism: Faecalimonas nexilis
4 reactions and 4 genes.
The model file names no subsystems; reactions are grouped by the subsystem or pathway that their identifiers have in BiGG, VMH, KEGG or MetaCyc, so a group may be only a fragment of its pathway.
Identifiers like csci:HDCHBGLK_03128 are KEGG genes, often of other species, which seem to stand in for this genome's matching genes.

reaction | equation | compartment | EC | gene rule | PMID
rxn33222_c: 3'-Phospho-5'-Adenylyl Sulfate 3'-Phosphohydrolase | H2O + 3-phosphoadenylylsulfate → Phosphate + APS | cytosol | 3.1.3.7 | csci:HDCHBGLK_03128 or salq:SYNTR_0622 | -
rxn01416_c: thiosulfate:cyanide sulfurtranserase | HCN + H2S2O3 ⇌ Thiocyanate + H+ + Sulfite | cytosol | 2.8.1.1 | ipo:Ilyop_2771 | -
rxn07204_c: alkanesulfonate, reduced-FMN:oxygen oxidoreductase | Alkanesulfonate + O2 + FMNH2 ⇌ H2O + FMN + Sulfite + RCHO | cytosol | 1.14.14.5 | pam:PANA_1376 | -
rxn00949_c: L-Homocysteine Hydrogen-Sulfide-Lyase (Deaminating; 2-Oxobutanoate-Forming) | H2O + Homocysteine → NH3 + H+ + 2-Oxobutyrate + H2S | cytosol | 4.4.1.2 | - | -

Genes: csci:HDCHBGLK_03128, salq:SYNTR_0622, ipo:Ilyop_2771, pam:PANA_1376